A KEGG organism pathway
Organism: Streptococcus dysgalactiae subsp. equisimilis ATCC 12394 (Prokaryotes > Bacteria > Bacilli > Streptococcus)
Projected from a reference pathway through KEGG orthologs, so not all of it need apply to this organism.

Genes:
- SDE12394_10560: DNA mismatch repair protein MutS [K03555]
- SDE12394_09365: DNA mismatch repair protein [K07456]
- mutL (SDE12394_10555): DNA mismatch repair protein [K03572]
- SDE12394_06030: DNA helicase II [K03657; EC 5.6.2.4]
- xseA (SDE12394_07745): exodeoxyribonuclease VII large subunit [K03601; EC 3.1.11.6]
- SDE12394_07740: exodeoxyribonuclease VII small subunit [K03602; EC 3.1.11.6]
- SDE12394_06720: single-stranded-DNA-specific exonuclease recJ [K07462; EC 3.1.-.-]
- SDE12394_00595: single-stranded DNA-binding protein [K03111]
- SDE12394_09335: single-stranded DNA-binding protein [K03111]
- dnaE (SDE12394_06090): DNA polymerase III DnaE [K02337; EC 2.7.7.7]
- polC (SDE12394_01085): DNA polymerase III PolC [K03763; EC 2.7.7.7]
- SDE12394_00010: DNA polymerase III subunit beta [K02338; EC 2.7.7.7]
- SDE12394_07360: DNA polymerase III subunits gamma and tau [K02343; EC 2.7.7.7]
- holA (SDE12394_07545): DNA polymerase III subunit delta [K02340; EC 2.7.7.7]
- SDE12394_02165: DNA polymerase III subunit delta' [K02341; EC 2.7.7.7]
- SDE12394_09500: DNA polymerase III subunit epsilon [K02342; EC 2.7.7.7]
- ligA (SDE12394_03845): NAD-dependent DNA ligase LigA [K01972; EC 6.5.1.2]

The pathway described above: Mismatch repair - Streptococcus dysgalactiae subsp. equisimilis ATCC 12394
KEGG pathway sdg03430
Class: Genetic Information Processing > Replication and repair
